EMBL GEMs Eubacterium cellulosolvens 6: Transport, Outer Membrane Porin
Organism: Eubacterium cellulosolvens 6
52 reactions and 2 genes.
The model file names no subsystems; reactions are grouped by the subsystem or pathway that their identifiers have in BiGG, VMH, KEGG or MetaCyc, so a group may be only a fragment of its pathway.

1. Acetate transport via diffusion (extracellular to periplasm) (ACtex)
   Acetate [extracellular space] <=> Acetate [periplasm]
   Genes: WP_004602669.1

2. Adenine transport via diffusion (extracellular to periplasm) (ADEtex)
   Adenine [extracellular space] <=> Adenine [periplasm]

3. Butyrate transport via diffusion (extracellular to periplasm) (BUTtex)
   Butyrate (n-C4:0) [extracellular space] <=> Butyrate (n-C4:0) [periplasm]
   Genes: WP_004602669.1

4. Calcium (Ca+2) transport via diffusion (extracellular to periplasm) (CA2tex), EC 3.6.3.8
   Calcium [extracellular space] <=> Calcium [periplasm]
   Genes: WP_004602669.1

5. Cadmium (Cd+2) transport via diffusion (extracellular to periplasm) (CD2tex)
   Cadmium [extracellular space] <=> Cadmium [periplasm]
   Genes: WP_004602669.1

6. Choline transport via diffusion (extracellular to periplasm) (CHLtex)
   Choline [extracellular space] <=> Choline [periplasm]

7. Chloride (Cl-1) transport via diffusion (extracellular to periplasm) (CLtex)
   Chloride [extracellular space] <=> Chloride [periplasm]
   Genes: WP_004602669.1

8. CO2 transport via diffusion (extracellular to periplasm) (CO2tex)
   CO2 [extracellular space] <=> CO2 [periplasm]
   Genes: WP_004602669.1

9. Cobalt (Co+2) transport via diffusion (extracellular to periplasm) (COBALT2tex)
   Co2+ [extracellular space] <=> Co2+ [periplasm]
   Genes: WP_004602669.1

10. Copper (Cu+2) transport via diffusion (extracellular to periplasm) (CU2tex)
   Cu2+ [extracellular space] <=> Cu2+ [periplasm]
   Genes: WP_004602669.1

11. L-cysteine transport via diffusion (extracellular to periplasm) (CYStex)
   L-Cysteine [extracellular space] <=> L-Cysteine [periplasm]

12. D-arabinose transport via diffusion (extracellular to periplasm) (DARBtex)
   D Arabinose [extracellular space] <=> D Arabinose [periplasm]
   Genes: WP_004604485.1

13. Decanoate transport via diffusion (extracellular to periplasm) (DCAtex)
   Decanoate (n-C10:0) [extracellular space] <=> Decanoate (n-C10:0) [periplasm]

14. Ethanol transport via diffusion (extracellular to periplasm) (ETOHtex)
   Ethanol [extracellular space] <=> Ethanol [periplasm]
   Genes: WP_004602669.1

15. Iron (II) transport via diffusion (extracellular to periplasm) (FE2tex)
   Fe2+ [extracellular space] <=> Fe2+ [periplasm]
   Genes: WP_004602669.1

16. Iron (III) transport via diffusion (extracellular to periplasm) (FE3tex)
   Fe3+ [extracellular space] <=> Fe3+ [periplasm]
   Genes: WP_004602669.1

17. Formate transport via diffusion (extracellular to periplasm) (FORtex)
   Formate [extracellular space] <=> Formate [periplasm]
   Genes: WP_004602669.1

18. Glucose transport via diffusion (extracellular to periplasm) (GLCtex)
   D-Glucose [extracellular space] <=> D-Glucose [periplasm]

19. D-glucuronat transport via diffusion (extracellular to periplasm) (GLCURtex)
   D-Glucuronate [extracellular space] <=> D-Glucuronate [periplasm]
   Genes: WP_004602669.1

20. Glycerol transport via diffusion (extracellular to periplasm) (GLYCtex)
   Glycerol [extracellular space] <=> Glycerol [periplasm]
   Genes: WP_004602669.1

21. H2O transport via diffusion (extracellular to periplasm) (H2Otex)
   H2O [extracellular space] <=> H2O [periplasm]
   Genes: WP_004602669.1 (can also be spontaneous)

22. Hydrogen transport via diffusion (extracellular to periplasm) (H2tex)
   H2 [extracellular space] <=> H2 [periplasm]
   Genes: WP_004602669.1

23. Proton transport via diffusion (extracellular to periplasm) (Htex)
   H+ [extracellular space] <=> H+ [periplasm]
   Genes: WP_004602669.1

24. Hypoxanthine transport via diffusion (extracellular to periplasm) (HYXNtex)
   Hypoxanthine [extracellular space] <=> Hypoxanthine [periplasm]
   Genes: WP_004602669.1

25. L-isoleucine transport via diffusion (extracellular to periplasm) (ILEtex)
   L-Isoleucine [extracellular space] <=> L-Isoleucine [periplasm]
   Genes: WP_004602669.1

26. Potassium transport via diffusion (extracellular to periplasm) (Ktex)
   Potassium [extracellular space] <=> Potassium [periplasm]
   Genes: WP_004602669.1

27. L-alanyl-L-glutamate transport via diffusion (extracellular to periplasm) (LALALGLUtex)
   L-alanine-L-glutamate [extracellular space] <=> L-alanine-L-glutamate [periplasm]

28. L-leucine transport via diffusion (extracellular to periplasm) (LEUtex)
   L-Leucine [extracellular space] <=> L-Leucine [periplasm]
   Genes: WP_004602669.1

29. Methanol transport via diffusion (extracellular to periplasm) (MEOHtex)
   Methanol [extracellular space] <=> Methanol [periplasm]
   Genes: WP_004602669.1

30. Magnesium (Mg+2) transport via diffusion (extracellular to periplasm) (MG2tex)
   Magnesium [extracellular space] <=> Magnesium [periplasm]
   Genes: WP_004602669.1

31. Manganese (Mn+2) transport via diffusion (extracellular to periplasm) (MNtex)
   Mn2+ [extracellular space] <=> Mn2+ [periplasm]
   Genes: WP_004602669.1

32. Molybdate transport via diffusion (extracellular to periplasm) (MOBDtex)
   Molybdate [extracellular space] <=> Molybdate [periplasm]
   Genes: WP_004602669.1

33. Sodium transport via diffusion (extracellular to periplasm) (NAtex)
   Sodium [extracellular space] <=> Sodium [periplasm]
   Genes: WP_004602669.1

34. Ammonia transport via diffusion (extracellular to periplasm) (NH4tex)
   Ammonium [extracellular space] <=> Ammonium [periplasm]
   Genes: WP_004602669.1 (can also be spontaneous)

35. Nickel transport via diffusion (extracellular to periplasm) (NI2tex)
   Nickel [extracellular space] <=> Nickel [periplasm]
   Genes: WP_004602669.1

36. Nitrite transport via diffusion (extracellular to periplasm) (NO2tex)
   Nitrite [extracellular space] <=> Nitrite [periplasm]
   Genes: WP_004602669.1

37. Nitrate transport via diffusion (extracellular to periplasm) (NO3tex)
   Nitrate [extracellular space] <=> Nitrate [periplasm]
   Genes: WP_004602669.1

38. Octanoate transport via diffusion (extracellular to periplasm) (OCTAtex)
   Octanoate (n-C8:0) [extracellular space] <=> Octanoate (n-C8:0) [periplasm]

39. Phosphate transport via diffusion (extracellular to periplasm) (PItex)
   Phosphate [extracellular space] <=> Phosphate [periplasm]
   Genes: WP_004602669.1

40. Propionate transport via diffusion (PPAtex)
   Propionate (n-C3:0) [extracellular space] <=> Propionate (n-C3:0) [periplasm]
   Genes: WP_004602669.1

41. L-proline transport via diffusion (extracellular to periplasm) (PROtex)
   L-Proline [extracellular space] <=> L-Proline [periplasm]

42. Putrescine transport via diffusion (extracellular to periplasm) (PTRCtex)
   Putrescine [extracellular space] <=> Putrescine [periplasm]

43. Pyruvate transport via diffusion (extracellular to periplasm) (PYRtex)
   Pyruvate [extracellular space] <=> Pyruvate [periplasm]
   Genes: WP_004602669.1

44. Raffinose transport transport via diffusion extracellular to periplasm (RAFFtex)
   Raffinose [extracellular space] <=> Raffinose [periplasm]
   Genes: WP_004604485.1

45. L-serine transport via diffusion (extracellular to periplasm) (SERtex)
   L-Serine [extracellular space] <=> L-Serine [periplasm]

46. Sulfite transport via diffusion (extracellular to periplasm) (SO3tex)
   Sulfite [extracellular space] <=> Sulfite [periplasm]
   Genes: WP_004602669.1

47. Sulfate transport via diffusion (extracellular to periplasm) (SO4tex)
   Sulfate [extracellular space] <=> Sulfate [periplasm]
   Genes: WP_004602669.1

48. Sucrose transport transport via diffusion (extracellular to periplasm) (SUCRtex)
   Sucrose [extracellular space] <=> Sucrose [periplasm]

49. Taurine transport via diffusion (extracellular to periplasm) (TAURtex)
   Taurine [extracellular space] <=> Taurine [periplasm]
   Genes: WP_004602669.1

50. Thiosulfate transport via diffusion (extracellular to periplasm) (TSULtex)
   Thiosulfate [extracellular space] <=> Thiosulfate [periplasm]
   Genes: WP_004602669.1

51. L-valine transport via diffusion (extracellular to periplasm) (VALtex)
   L-Valine [extracellular space] <=> L-Valine [periplasm]
   Genes: WP_004602669.1

52. Zinc (Zn+2) transport via diffusion (extracellular to periplasm) (Zn2tex)
   Zinc [extracellular space] <=> Zinc [periplasm]
   Genes: WP_004602669.1